AGORA2 Streptococcus pneumoniae 2070035: Nucleotide interconversion
Organism: Streptococcus pneumoniae 2070035
54 reactions and 25 genes.

reaction | equation | compartment | EC | gene rule | PMID
ADK1: Adenylate Kinase | AMP + ATP ⇌ 2 ADP | cytosol | 2.7.4.3 | 914131.3.259_17.peg | -
ADK2: adenylate kinase (Inorganic triphosphate) | AMP + triphosphate(5-) ⇌ ADP + Diphosphate | cytosol | 2.7.4.3 | AMCSP03_RS04435 | -
ADK3: Adentylate Kinase (GTP) | AMP + GTP ⇌ ADP + GDP | cytosol | 2.7.4.10, 2.7.4.4 | 914131.3.259_17.peg | -
ADNCYC: Adenylate Cyclase | ATP → 3,5-cyclic AMP(1-) + Diphosphate | cytosol | 4.6.1.1 | AMCSP03_RS08985 or AMCSP03_RS08985 | -
ADPRDP: ADPribose Diphosphatase | ADPribose + H2O → AMP + 2 H+ + alpha-D-Ribose 5-phosphate | cytosol | 3.6.1.13 | AMCSP03_RS08505 | -
BPNT: 3, 5-Bisphosphate Nucleotidase | H2O + adenosine 3,5-bismonophosphate(4-) → AMP + phosphate | cytosol | 3.1.3.7, 3.1.3.97 | - | -
CYTDK1: ATPcytidine 5-Phosphotransferase | ATP + Cytidine → ADP + CMP + H+ | cytosol | 2.7.1.213, 2.7.1.48 | AMCSP03_RS09405 | -
CYTDK2: cytidine kinase (GTP) | Cytidine + GTP → CMP + GDP + H+ | cytosol | 2.7.1.213, 2.7.1.48 | AMCSP03_RS09405 | -
CYTK1: Cytidylate Kinase (CMP) | ATP + CMP ⇌ ADP + CDP | cytosol | 2.7.4.14, 2.7.4.25 | AMCSP03_RS10415 | -
ADK5: adenylate kinase (CTP) | AMP + CTP ⇌ ADP + CDP | cytosol | - | 914131.3.259_17.peg | -
NDPK3: Nucleoside-Diphosphate Kinase (ATP:CDP) | ATP + CDP ⇌ ADP + CTP | cytosol | 2.7.4.6 | AMCSP03_RS12030 | -
RNTR3: ribonucleoside-triphosphate reductase (CTP) | CTP + Reduced thioredoxin → dCTP + H2O + Oxidized thioredoxin | cytosol | 1.17.4.2 | AMCSP03_RS04300 | -
ADK8: adenylate kinase (dCTP) | AMP + dCTP ⇌ ADP + dCDP | cytosol | - | 914131.3.259_17.peg | -
CYTK2: Cytidylate Kinase (dCMP) | ATP + dCMP ⇌ ADP + dCDP | cytosol | 2.7.4.13, 2.7.4.14, 2.7.4.25 | AMCSP03_RS10415 | -
NDPK7: Nucleoside-Diphosphate Kinase (ATP:dCDP) | ATP + dCDP ⇌ ADP + dCTP | cytosol | 2.7.4.6 | AMCSP03_RS12030 | -
RNDR3: Ribonucleoside-Diphosphate Reductase (CDP) | CDP + Reduced thioredoxin → dCDP + H2O + Oxidized thioredoxin | cytosol | 1.17.4.1 | AMCSP03_RS09280 and AMCSP03_RS09285 and AMCSP03_RS04165 | -
DGK1: Deoxyguanylate Kinase (dGMP:ATP) | ATP + dGMP ⇌ ADP + dGDP | cytosol | 2.7.4.12, 2.7.4.13, 2.7.4.8 | AMCSP03_RS11010 | -
ADK9: adenylate kinase (dGTP) | AMP + dGTP ⇌ ADP + dGDP | cytosol | - | 914131.3.259_17.peg | -
NDPK5: Nucleoside-Diphosphate Kinase (ATP:dGDP) | ATP + dGDP ⇌ ADP + dGTP | cytosol | 2.7.4.6 | AMCSP03_RS12030 | -
DURIK1: Deoxyuridine Kinase (ATP:Deoxyuridine) | ATP + Deoxyuridine → ADP + dUMP + H+ | cytosol | 2.7.1.145, 2.7.1.21 | AMCSP03_RS08650 | -
TMDS: Thymidylate Synthase | dUMP + 5,10-Methylenetetrahydrofolate → 7,8-Dihydrofolate + dTMP | cytosol | 2.1.1.45 | 914131.3.659_20.peg | -
DTMPK: DTMP Kinase | ATP + dTMP → ADP + dTDP | cytosol | 2.7.4.12, 2.7.4.13, 2.7.4.9 | AMCSP03_RS08230 | -
ADK10: adenylate kinase (dTTP) | AMP + dTTP ⇌ ADP + dTDP | cytosol | - | 914131.3.259_17.peg | -
NDPK4: Nucleoside-Diphosphate Kinase (ATP:dTDP) | ATP + dTDP ⇌ ADP + dTTP | cytosol | 2.7.4.6 | AMCSP03_RS12030 | -
DURIPP: Deoxyuridine Phosphorylase | Deoxyuridine + phosphate ⇌ 2-Deoxy-D-ribose 1-phosphate + uracil | cytosol | 2.4.2.1, 2.4.2.2, 2.4.2.3, 2.4.2.4 | (AMCSP03_RS06990 or AMCSP03_RS07010) or AMCSP03_RS07040 | -
NDPK1: Nucleoside-Diphosphate Kinase (ATP:GDP) | ATP + GDP ⇌ ADP + GTP | cytosol | 2.7.4.6 | AMCSP03_RS12030 | -
NDPK2: Nucleoside-Diphosphate Kinase (ATP:UDP) | ATP + UDP ⇌ ADP + UTP | cytosol | 2.7.4.6 | 914131.3.1852_16.peg | -
CTPS1: CTP Synthase (NH3) | ATP + Ammonium + UTP → ADP + CTP + 2 H+ + phosphate | cytosol | 6.3.4.2 | AMCSP03_RS05560 | -
CYTDK4: UTPcytidine 5-phosphotransferase | Cytidine + UTP → CMP + H+ + UDP | cytosol | 2.7.1.48 | AMCSP03_RS09405 | -
RNTR4: ribonucleoside-triphosphate reductase (UTP) | Reduced thioredoxin + UTP → dUTP + H2O + Oxidized thioredoxin | cytosol | 1.17.4.2 | AMCSP03_RS04300 | -
ADK11: adenylate kinase (dUTP) | AMP + dUTP ⇌ ADP + dUDP | cytosol | - | 914131.3.259_17.peg | -
NDPK6: Nucleoside-Diphosphate Kinase (ATP:dUDP) | ATP + dUDP ⇌ ADP + dUTP | cytosol | 2.7.4.6 | AMCSP03_RS12030 | -
UTPATPT: Uridine triphosphate:AMP phosphotransferase | AMP + UTP ⇌ ADP + UDP | cytosol | 2.7.4.10 | 914131.3.259_17.peg | -
PPGPPDP: guanosine-3,5-bis(diphosphate) 3-diphosphatase | H2O + Guanosine 3,5-bis(diphosphate) → GDP + Diphosphate | cytosol | 3.1.7.2 | AMCSP03_RS12605 | -
PUNP1: Purine-Nucleoside Phosphorylase (Adenosine) | Adenosine + phosphate ⇌ Adenine + alpha-D-Ribose 1-phosphate | cytosol | 2.4.2.1 | AMCSP03_RS07010 or AMCSP03_RS06990 | -
PUNP7: Purine-Nucleoside Phosphorylase (Xanthosine) | phosphate + xanthosine ⇌ alpha-D-Ribose 1-phosphate + Xanthine | cytosol | 2.4.2.-, 2.4.2.1 | AMCSP03_RS07010 or AMCSP03_RS06990 | -
RNDR1: Ribonucleoside-Diphosphate Reductase (ADP) | ADP + Reduced thioredoxin → dADP + H2O + Oxidized thioredoxin | cytosol | 1.17.4.1 | AMCSP03_RS09280 and AMCSP03_RS09285 and AMCSP03_RS04165 | -
ADK7: adenylate kinase (dATP) | AMP + dATP ⇌ ADP + dADP | cytosol | - | 914131.3.259_17.peg | -
GK2: guanylate kinase (GMPdATP) | dATP + GMP ⇌ dADP + GDP | cytosol | 2.7.4.8 | AMCSP03_RS11010 | -
NDPK8: Nucleoside-Diphosphate Kinase (ATP:dADP) | ATP + dADP ⇌ ADP + dATP | cytosol | 2.7.4.6 | AMCSP03_RS12030 | -
r0345: ATP:AMP Phosphotransferase Ec:2.7.4.11 | ATP + dAMP(2-) ⇌ ADP + dADP | cytosol | 2.7.4.11 | AMCSP03_RS04435 | -
RNDR2: Ribonucleoside-Diphosphate Reductase (GDP) | GDP + Reduced thioredoxin → dGDP + H2O + Oxidized thioredoxin | cytosol | 1.17.4.1 | AMCSP03_RS09280 and AMCSP03_RS09285 and AMCSP03_RS04165 | -
RNDR4: Ribonucleoside-Diphosphate Reductase (UDP) | Reduced thioredoxin + UDP → dUDP + H2O + Oxidized thioredoxin | cytosol | 1.17.4.1 | AMCSP03_RS09280 and AMCSP03_RS09285 and AMCSP03_RS04165 | -
RNTR1: ribonucleoside-triphosphate reductase (ATP) | ATP + Reduced thioredoxin → dATP + H2O + Oxidized thioredoxin | cytosol | 1.17.4.2 | AMCSP03_RS04300 | -
RNTR2: ribonucleoside-triphosphate reductase (GTP) | GTP + Reduced thioredoxin → dGTP + H2O + Oxidized thioredoxin | cytosol | 1.17.4.2 | AMCSP03_RS04300 | -
TMDK1: Thymidine Kinase (ATP:Thymidine) | ATP + Thymidine → ADP + dTMP + H+ | cytosol | 2.7.1.145, 2.7.1.21 | AMCSP03_RS08650 | -
UMPK: UMP Kinase | ATP + UMP ⇌ ADP + UDP | cytosol | 2.7.4.14, 2.7.4.22, 2.7.4.4 | - | -
ADSS: Adenylosuccinate Synthase | L-aspartate + GTP + IMP → N6-(1,2-Dicarboxyethyl)-AMP + GDP + 2 H+ + phosphate | cytosol | 6.3.4.4 | 914131.3.5.peg | -
CYTDK3: ITPcytidine 5-phosphotransferase | Cytidine + ITP(3-) → CMP + H+ + IDP(3-) | cytosol | 2.7.4.14 | AMCSP03_RS10415 | -
NDPK9: Nucleoside-Diphosphate Kinase (ATP:IDP) | ATP + IDP(3-) ⇌ ADP + ITP(3-) | cytosol | 2.7.4.6 | AMCSP03_RS12030 | -
GK1: Guanylate Kinase (GMP:ATP) | ATP + GMP ⇌ ADP + GDP | cytosol | 2.7.4.8 | AMCSP03_RS11010 | -
GMPR: GMP Reductase | GMP + 2 H+ + NADPH → IMP + NADP+ + Ammonium | cytosol | 1.7.1.7 | 914131.3.1354.peg | -
IMPD: IMP Dehydrogenase | H2O + IMP + NAD+ → H+ + NADH + Xanthosine 5-phosphate | cytosol | 1.1.1.205 | 914131.3.862_19.peg | -
GMPS2: GMP Synthase | ATP + L-glutamine + H2O + Xanthosine 5-phosphate → AMP + L-glutamate + GMP + 2 H+ + Diphosphate | cytosol | 6.3.5.2 | 914131.3.2135_17.peg | -

Genes: 914131.3.259_17.peg, AMCSP03_RS04435, AMCSP03_RS08985, AMCSP03_RS08505, 914131.3.5.peg, AMCSP03_RS05560, AMCSP03_RS09405, AMCSP03_RS10415, AMCSP03_RS11010, AMCSP03_RS08230, AMCSP03_RS08650, AMCSP03_RS06990, AMCSP03_RS07010, AMCSP03_RS07040, 914131.3.1354.peg, 914131.3.2135_17.peg, 914131.3.862_19.peg, AMCSP03_RS12030, 914131.3.1852_16.peg, AMCSP03_RS12605, AMCSP03_RS09280, AMCSP03_RS09285, AMCSP03_RS04165, AMCSP03_RS04300, 914131.3.659_20.peg